Path2Models BMID000000141513: Chlorocyclohexane and chlorobenzene degradation
Organism: Thermomonospora curvata (strain ATCC 19995 / DSM 43183 / JCM 3096 / NCIMB 10081)
11 reactions and 14 genes.
The model assigns no subsystems; reactions are grouped by the KEGG pathway of their KEGG reaction, so a group may be only a fragment of its pathway. Arrows are two-way because the pipeline did not curate directions.

1. 3-chlorocatechol:oxygen 1,2-oxidoreductase (decyclizing) (MNXR44230_i), EC 1.13.11.39
   H(+) + 3-Chloro-2-hydroxymuconic semialdehyde <-> 3-chlorocatechol + dioxygen  (intracellular)
   Genes: Tcur_3516

2. benzene,NADH:oxygene 1,2-oxidoreductase (MNXR7517_i), EC 1.14.12.3
   H(+) + NADH(2-) + benzene + dioxygen <-> cis-1,2-dihydrobenzene-1,2-diol + NAD(+)  (intracellular)
   Genes: Tcur_2226

3. phenol hydroxylase (MNXR61323_i), EC 1.14.13.-
   H2O + phenol + NAD(+) <-> H(+) + NADH(2-) + benzene + dioxygen  (intracellular)
   Genes: Tcur_0524 or Tcur_0525 or Tcur_0526 or Tcur_0527 or Tcur_0530

4. phenol hydroxylase (MNXR11626_i), EC 1.14.13.-, 1.14.13.29, 1.14.13.7
   H(+) + NADH(2-) + phenol + dioxygen <-> catechol + H2O + NAD(+)  (intracellular)
   Genes: Tcur_0524 or Tcur_0525 or Tcur_0526 or Tcur_0527 or Tcur_0530

5. R05406 (MNXR41879_i), EC 1.13.11.2
   H(+) + 5-Chloro-2-hydroxymuconic semialdehyde <-> 4-chlorocatechol + dioxygen  (intracellular)
   Genes: Tcur_0529

6. 4-carboxymethylenebut-2-en-4-olide lactonohydrolase (MNXR60298_i), EC 3.1.1.45
   H2O + trans-dienelactone <-> H(+) + maleylacetate  (intracellular)
   Genes: Tcur_0468 or Tcur_0949 or MetaCyc_GHHD_1830_MONOMER or MetaCyc_GHHD_5037_MONOMER or MetaCyc_GHHD_477_MONOMER or MetaCyc_GHHD_967_MONOMER

7. 4-Carboxymethylenebut-2-en-4-olide lactonohydrolase (MNXR10798_i), EC 3.1.1.45
   H2O + 4-carboxylatomethylenebut-2-en-4-olide <-> H(+) + maleylacetate  (intracellular)
   Genes: Tcur_0468 or Tcur_0949 or MetaCyc_GHHD_1830_MONOMER or MetaCyc_GHHD_5037_MONOMER or MetaCyc_GHHD_477_MONOMER or MetaCyc_GHHD_967_MONOMER

8. 4-carboxymethylenebut-2-en-4-olide lactonohydrolase (MNXR60296_i), EC 3.1.1.45
   H2O + 2,5-dichloro-trans-dienelactone <-> H(+) + 2,5-dichloro-4-oxohex-2-enedioate(2-)  (intracellular)
   Genes: Tcur_0468 or Tcur_0949

9. R05511 (MNXR16163_i), EC 3.1.1.45
   H2O + cis-2-chloro-4-carboxylatomethylenebut-2-en-1,4-olide <-> H(+) + 2-chloromaleylacetate  (intracellular)
   Genes: Tcur_0468 or Tcur_0949

10. Protoanemonin lactonohydrolase (MNXR41907_i), EC 3.1.1.45
   H2O + protoanemonin <-> H(+) + cis-Acetylacrylate  (intracellular)
   Genes: Tcur_0468 or Tcur_0949

11. 2,3,5-trichlorodienelactone lactonohydrolase (MNXR61046_i), EC 3.1.1.45
   H2O + 2,3,5-Trichlorodienelactone <-> H(+) + 2,3,5-trichloromaleylacetic acid  (intracellular)
   Genes: Tcur_0468 or Tcur_0949

Genes: Tcur_3516, Tcur_0468, Tcur_0949, MetaCyc_GHHD_1830_MONOMER, MetaCyc_GHHD_5037_MONOMER, MetaCyc_GHHD_477_MONOMER, MetaCyc_GHHD_967_MONOMER, Tcur_2226, Tcur_0529, Tcur_0524, Tcur_0525, Tcur_0526, Tcur_0527, Tcur_0530